One subsystem of AGORA2 Klebsiella pneumoniae VAKPC270, a genome-scale metabolic model of Klebsiella pneumoniae VAKPC270, version 2.01: 18 reactions and 28 genes.
Reactions are grouped by the subsystem they have in other AGORA2 strains.

1. CDPglucose 4,6-hydro-lyase, EC 4.2.1.45
   CDPglucose → CDP-4-dehydro-6-deoxy-D-glucose + Water  (cytoplasm)
   Genes: WP_004151699.1 or HK42_RS08125
   MetaNetX MNXR15051

2. UDPglucosamine 4-epimerase
   UDP-glucosamine ⇌ UDP-galactosamine  (cytoplasm)
   Genes: HK42_RS08010 or WP_002895150.1

3. UDPgalactopyranose mutase, EC 5.4.99.9
   UDP-D-galactose(2-) → UDP-D-galacto-1,4-furanose  (cytoplasm)
   Genes: WP_002912364.1 or HK42_RS18405
   MetaNetX MNXR55999

4. Phosphoacetylglucosamine Mutase, EC 5.4.2.3
   N-acetyl-D-glucosamine 6-phosphate(2-) ⇌ N-Acetyl-D-glucosamine 1-phosphate  (cytoplasm)
   Genes: HK42_RS09155 or WP_004151380.1
   MetaNetX MNXR95250

5. UDP-N-Acetylglucosamine Diphosphorylase, EC 2.7.7.23
   N-Acetyl-D-glucosamine 1-phosphate + proton + UTP → Diphosphate + UDP-N-acetyl-alpha-D-glucosamine(2-)  (cytoplasm)
   Genes: 1284829.3.500_5_4.peg
   MetaNetX MNXR105033

6. UDP-N-acetylglucosamine 2-epimerase, EC 5.1.3.14
   UDP-N-acetyl-alpha-D-glucosamine(2-) ⇌ UDP-N-acetyl-D-mannosamine  (cytoplasm)
   Genes: HK42_RS06700
   MetaNetX MNXR55976

7. beta-1,4-N-acetylmannosaminyltransferase, EC 2.4.1.187
   UDP-N-acetyl-D-mannosamine + Undecaprenyl diphospho N-acetyl-glucosamine ⇌ N-Acetyl-beta-D-mannosaminyl-1,4-N-acetyl-D- glucosaminyldiphosphoundecaprenol + proton + UDP  (cytoplasm)
   Genes: HK42_RS06330
   MetaNetX MNXR71097

8. UDP-N-acetyl-D-mannosamine oxidoreductase, EC 1.1.1.336
   Water + 2 Nicotinamide adenine dinucleotide + UDP-N-acetyl-D-mannosamine → 3 proton + 2 Nicotinamide adenine dinucleotide - reduced + UDP-N-acetyl-D-mannosaminouronate  (cytoplasm)
   Genes: HK42_RS06705 or WP_002883302.1
   MetaNetX MNXR55975

9. UDP-N-acetyl-D-glucosamine 2-epimerase (Hydrolysis), EC 3.2.1.183, 5.1.3.14, 5.1.3.7
   Water + UDP-N-acetyl-alpha-D-glucosamine(2-) ⇌ N-acetyl-D-mannosamine + proton + UDP  (cytoplasm)
   Genes: HK42_RS06700
   KEGG R00414; MetaNetX MNXR105025

10. N-Acetyl-D-Mannosamine Kinase, EC 2.7.1.60
   N-acetyl-D-mannosamine + ATP → N-acetyl-D-mannosamine 6-phosphate(2-) + ADP + proton  (cytoplasm)
   Genes: HK42_RS01270
   Rhea 25256; KEGG R02705; MetaNetX MNXR95805

11. N-acetylmannosamine 6-phosphate epimerase, EC 5.1.3.9
   N-acetyl-D-mannosamine 6-phosphate(2-) ⇌ N-acetyl-D-glucosamine 6-phosphate(2-)  (cytoplasm)
   Genes: HK42_RS13590 or WP_002918463.1
   MetaNetX MNXR81674

12. N-Acetylglucosamine-6-Phosphate Deacetylase, EC 3.5.1.25
   N-acetyl-D-glucosamine 6-phosphate(2-) + Water → Acetate + D-Glucosamine 6-phosphate  (cytoplasm)
   Genes: HK42_RS25135 or WP_002894747.1
   Rhea 22939; KEGG R02059; MetaNetX MNXR95528

13. Glucosamine-6-Phosphate Deaminase, EC 3.5.99.6
   D-Glucosamine 6-phosphate + Water → D-Fructose 6-phosphate + Ammonium  (cytoplasm)
   Genes: WP_004151545.1 or HK42_RS25140 or WP_002894749.1
   Rhea 12175; KEGG R00765; MetaNetX MNXR99905

14. Glutamine-Fructose-6-Phosphate Transaminase, EC 2.6.1.16
   D-Fructose 6-phosphate + L-glutamine → D-Glucosamine 6-phosphate + L-glutamate  (cytoplasm)
   Genes: 1284829.3.4520.peg or 1284829.3.499.peg
   MetaNetX MNXR100107

15. N-Acetyl-D-mannosamine 6-phosphate hydrolase
   N-acetyl-D-mannosamine + hydrogenphosphate ⇌ N-acetyl-D-mannosamine 6-phosphate(2-) + Water  (cytoplasm)
   Genes: WP_002911505.1

16. UDP-N-Acetylglucosamine 4-Epimerase, EC 5.1.3.7
   UDP-N-acetyl-alpha-D-glucosamine(2-) ⇌ UDP-N-acetyl-D-galactosamine(2-)  (cytoplasm)
   Genes: HK42_RS08010 or HK42_RS08010 or WP_002895150.1
   MetaNetX MNXR55978

17. UDP-N-acetylglucosamine acyltransferase, EC 2.3.1.129
   (R)-3-Hydroxytetradecanoyl-[acyl-carrier protein] + UDP-N-acetyl-alpha-D-glucosamine(2-) ⇌ acyl carrier protein + UDP-3-O-(3-hydroxytetradecanoyl)-N-acetylglucosamine  (cytoplasm)
   Genes: HK42_RS07275 or WP_002889371.1
   MetaNetX MNXR38095

18. UDP-N-acetylglucosamine 1-carboxyvinyltransferase (EC 2.5.1.7)
   Phosphoenolpyruvate + UDP-N-acetyl-alpha-D-glucosamine(2-) ⇌ hydrogenphosphate + UDP-N-acetyl-3-O-(1-carboxyvinyl)-D-glucosamine  (cytoplasm)
   Genes: WP_002918382.1 or HK42_RS13730
   MetaNetX MNXR55980

Subsystem: Aminosugar metabolism